Metabolic pathways - Bombus terrestris (buff-tailed bumblebee) (part 8 of 9)
KEGG pathway bter01100
Organism: Bombus terrestris (buff-tailed bumblebee) (Eukaryotes > Animals > Insects > Hymenoptera)
Derived from the reference map by orthology, which does not show that the pathway is active here.

## Further reactions
* D-Galactose <=> Galactitol. D-Galactose + NADH + H+ <=> Galactitol + NAD+ (R01093, EC 1.1.1.21). Catalysed by aldehyde reductase: 100652140, 105666547.
* D-Galactose <=> Galactitol. D-Galactose + NADPH + H+ <=> Galactitol + NADP+ (R01095, EC 1.1.1.21). Catalysed by aldehyde reductase: 100652140, 105666547.
* Lactose <=> alpha-D-Glucose + D-Galactose. Lactose + H2O <=> alpha-D-Glucose + D-Galactose (R01678, EC 3.2.1.23). Catalysed by beta-galactosidase: 100651050.
* 1-Alkyl-2-acylglycerol <=> 1-Alkyl-2-acylglycerophosphoethanolamine. CDP-ethanolamine + 1-Alkyl-2-acylglycerol <=> CMP + 1-Alkyl-2-acylglycerophosphoethanolamine (R06364, EC 2.7.8.1). Catalysed by ethanolaminephosphotransferase: 100643553; choline/ethanolamine phosphotransferase: bbc.
* sn-Glycerol 3-phosphate <=> Glycerone phosphate. sn-Glycerol 3-phosphate + NAD+ <=> Glycerone phosphate + NADH + H+ (R00842, EC 1.1.1.8). Catalysed by glycerol-3-phosphate dehydrogenase (NAD+): Gpdh1 (100643490), 100643615.
* sn-Glycerol 3-phosphate <=> Glycerol. ATP + Glycerol <=> ADP + sn-Glycerol 3-phosphate (R00847, EC 2.7.1.30). Catalysed by glycerol kinase: Gk2 (100643107), 100646493, Gk1 (100650271).
* sn-Glycerol 3-phosphate <=> Glycerone phosphate. sn-Glycerol 3-phosphate + FAD <=> Glycerone phosphate + FADH2 (R00848, EC 1.1.5.3). Catalysed by glycerol-3-phosphate dehydrogenase: Gpo1 (100651024).
* Acylglycerone phosphate <=> O-Alkylglycerone phosphate. Acylglycerone phosphate + Long-chain alcohol <=> O-Alkylglycerone phosphate + Long-chain acid anion (R04311, EC 2.5.1.26). Catalysed by alkyldihydroxyacetonephosphate synthase: Agps (100649138).
* 1-Alkyl-2-acetyl-sn-glycerol <=> 2-Acetyl-1-alkyl-sn-glycero-3-phosphocholine. CDP-choline + 1-Alkyl-2-acetyl-sn-glycerol <=> CMP + 2-Acetyl-1-alkyl-sn-glycero-3-phosphocholine (R04321, EC 2.7.8.2). Catalysed by choline/ethanolamine phosphotransferase: bbc.
* 2-Acetyl-1-alkyl-sn-glycero-3-phosphocholine <=> 1-Organyl-2-lyso-sn-glycero-3-phosphocholine. Acetyl-CoA + 1-Organyl-2-lyso-sn-glycero-3-phosphocholine <=> CoA + 2-Acetyl-1-alkyl-sn-glycero-3-phosphocholine (R03437, EC 2.3.1.67). Catalysed by lysophosphatidylcholine acyltransferase / lyso-PAF acetyltransferase: LPCAT (100652042).
* 1-Organyl-2-lyso-sn-glycero-3-phosphocholine <=> 1-Radyl-2-acyl-sn-glycero-3-phosphocholine. Acyl-CoA + 1-Organyl-2-lyso-sn-glycero-3-phosphocholine <=> CoA + 1-Radyl-2-acyl-sn-glycero-3-phosphocholine (R03438, EC 2.3.1.23). Catalysed by lysophosphatidylcholine acyltransferase / lyso-PAF acetyltransferase: LPCAT.
* 1-Organyl-2-lyso-sn-glycero-3-phosphocholine <=> 1-Radyl-2-acyl-sn-glycero-3-phosphocholine. 1-Radyl-2-acyl-sn-glycero-3-phosphocholine + H2O <=> 1-Organyl-2-lyso-sn-glycero-3-phosphocholine + Carboxylate (R07387, EC 3.1.1.4). Catalysed by secretory phospholipase A2: GXIVsPLA2, 100642516, 100643815, 100644538, 100648647, 100651730, 105666000, Pla2; phospholipase B1, membrane-associated: 100646587; calcium-independent phospholipase A2: iPLA2-VIA.
* 2-Acetyl-1-alkyl-sn-glycero-3-phosphocholine <=> 1-Organyl-2-lyso-sn-glycero-3-phosphocholine. 2-Acetyl-1-alkyl-sn-glycero-3-phosphocholine + H2O <=> 1-Organyl-2-lyso-sn-glycero-3-phosphocholine + Acetate (R04452, EC 3.1.1.47). Catalysed by platelet-activating factor acetylhydrolase IB subunit alpha: Lis-1 (100648285).
* 1,2-Diacyl-sn-glycerol <=> Phosphatidate. ATP + 1,2-Diacyl-sn-glycerol <=> ADP + Phosphatidate (R02240, EC 2.7.1.107). Catalysed by diacylglycerol kinase (ATP): rdgA (100648090), Dgkepsilon (100650011), Dgk (100651358), 100651472, 100651833.
* N-Acetyl-D-glucosamine 6-phosphate <=> D-Glucosamine 6-phosphate. N-Acetyl-D-glucosamine 6-phosphate + H2O <=> D-Glucosamine 6-phosphate + Acetate (R02059, EC 3.5.1.25). Catalysed by N-acetylglucosamine-6-phosphate deacetylase: 100649655.
* cis-4-Hydroxy-D-proline <=> 1-Pyrroline-4-hydroxy-2-carboxylate. cis-4-Hydroxy-D-proline + Oxygen <=> 1-Pyrroline-4-hydroxy-2-carboxylate + Hydrogen peroxide (R04221, EC 1.4.3.3). Catalysed by D-amino-acid oxidase: Daao2.
* 3-(Methylthio)propanoate <=> 1,2-Dihydroxy-5-(methylthio)pent-1-en-3-one. 1,2-Dihydroxy-5-(methylthio)pent-1-en-3-one + Oxygen <=> 3-(Methylthio)propanoate + Formate + CO (R07363, EC 1.13.11.53). Catalysed by 1,2-dihydroxy-3-keto-5-methylthiopentene dioxygenase: Adi1.
* Phytic acid <=> 1-Diphosinositol pentakisphosphate. ATP + Phytic acid <=> ADP + 1-Diphosinositol pentakisphosphate (R05799, EC 2.7.4.24). Catalysed by inositol-hexakisphosphate/diphosphoinositol-pentakisphosphate 1-kinase: l(1)G0196 (100648113).
* 1-Diphosinositol pentakisphosphate <=> 1D-myo-Inositol 1,5-bis(diphosphate) 2,3,4,6-tetrakisphosphate. ATP + 1-Diphosinositol pentakisphosphate <=> ADP + 1D-myo-Inositol 1,5-bis(diphosphate) 2,3,4,6-tetrakisphosphate (R10548, EC 2.7.4.21). Catalysed by inositol-hexakisphosphate 5-kinase: Ip6k (100652064).
* Phytic acid <=> 5-PP-InsP5. ATP + Phytic acid <=> ADP + 5-PP-InsP5 (R09087, EC 2.7.4.21). Catalysed by inositol-hexakisphosphate 5-kinase: Ip6k.
* 5-PP-InsP5 <=> 1D-myo-Inositol 1,5-bis(diphosphate) 2,3,4,6-tetrakisphosphate. ATP + 5-PP-InsP5 <=> ADP + 1D-myo-Inositol 1,5-bis(diphosphate) 2,3,4,6-tetrakisphosphate (R08964, EC 2.7.4.24). Catalysed by inositol-hexakisphosphate/diphosphoinositol-pentakisphosphate 1-kinase: l(1)G0196.
* 1-Acylglycerol <=> 1-Acyl-sn-glycerol 3-phosphate. ATP + 1-Acylglycerol <=> ADP + 1-Acyl-sn-glycerol 3-phosphate (R02757, EC 2.7.1.94). Catalysed by acylglycerol kinase: Mulk (100643925).
* Globotriaosylceramide <=> Globoside. H2O + Globoside <=> N-Acetyl-D-galactosamine + Globotriaosylceramide (R05963, EC 3.2.1.52). Catalysed by hexosaminidase: Hexo1, 100649144.
* Globoside <=> IV4-alpha-Gal-Gb4Cer. UDP-D-galactose + Globoside <=> UDP + IV4-alpha-Gal-Gb4Cer (R11376, EC 2.4.1.228). Catalysed by lactosylceramide 4-alpha-galactosyltransferase: 100650768.
* NORint <=> NOR2 antigen. UDP-D-galactose + NORint <=> UDP + NOR2 antigen (R11377, EC 2.4.1.228). Catalysed by lactosylceramide 4-alpha-galactosyltransferase: 100650768.
* GM2 <=> GM1. GM1 + H2O <=> GM2 + D-Galactose (R06010, EC 3.2.1.23). Catalysed by beta-galactosidase: 100651050.
* GM3 <=> GM2. GM2 + H2O <=> GM3 + N-Acetyl-D-galactosamine (R06004, EC 3.2.1.52). Catalysed by hexosaminidase: Hexo1, 100649144.
* Phosphatidylethanolamine <=> Phosphatidate. Phosphatidylethanolamine + H2O <=> Ethanolamine + Phosphatidate (R02051, EC 3.1.4.4). Catalysed by phospholipase D1/2: Pld; phospholipase D3/4: 100647172.
* CDP-diacylglycerol <=> Phosphatidylglycerophosphate. CDP-diacylglycerol + sn-Glycerol 3-phosphate <=> CMP + Phosphatidylglycerophosphate (R01801, EC 2.7.8.5). Catalysed by CDP-diacylglycerol---glycerol-3-phosphate 3-phosphatidyltransferase: PGS1 (100642301).
* CDP-diacylglycerol + Phosphatidylglycerol <=> Cardiolipin. Phosphatidylglycerol + CDP-diacylglycerol <=> Cardiolipin + CMP (R02030, EC 2.7.8.41). Catalysed by cardiolipin synthase (CMP-forming): CLS (100649374).
* D-Glucose 6-phosphate <=> D-Glucose. ATP + D-Glucose <=> ADP + D-Glucose 6-phosphate (R00299, EC 2.7.1.1). Catalysed by hexokinase: Hex-A, 100646701.
* D-Glucose 6-phosphate <=> D-Fructose 6-phosphate (R00771, EC 5.3.1.9). Catalysed by glucose-6-phosphate isomerase: Pgi.
* D-Glucose 6-phosphate <=> 1D-myo-Inositol 3-phosphate (R07324, EC 5.5.1.4). Catalysed by myo-inositol-1-phosphate synthase: Inos (100645511).
* D-Ornithine <=> 5-Amino-2-oxopentanoic acid. D-Ornithine + H2O + Oxygen <=> 5-Amino-2-oxopentanoic acid + Ammonia + Hydrogen peroxide (R02457, EC 1.4.3.3). Catalysed by D-amino-acid oxidase: Daao2.
* Lactosylceramide <=> Glucosylceramide. Lactosylceramide + H2O <=> Glucosylceramide + D-Galactose (R03355, EC 3.2.1.23). Catalysed by beta-galactosidase: 100651050.
* Lactosylceramide sulfate <=> Gangliotriaosylceramide-II3 sulfate. Gangliotriaosylceramide-II3 sulfate + H2O <=> Lactosylceramide sulfate + N-Acetyl-D-galactosamine (R12963, EC 3.2.1.52). Catalysed by hexosaminidase: Hexo1, 100649144.
* Glutathione <=> Cys-Gly. Glutathione + H2O <=> Cys-Gly + L-Glutamate (R00494, EC 3.4.19.13). Catalysed by gamma-glutamyltranspeptidase / glutathione hydrolase / leukotriene-C4 hydrolase: 100642632, 100650075.
* Cys-Gly <=> Glycine + L-Cysteine. Cys-Gly + H2O <=> L-Cysteine + Glycine (R00899, EC 3.4.11.1, 3.4.11.2). Catalysed by leucyl aminopeptidase: Dip-B (100647083); aminopeptidase N: superdeath (100642906), 100646324, 100648041; cytosol aminopeptidase: 100643745.
* Glutathione <=> (5-L-Glutamyl)-L-amino acid. Glutathione + L-Amino acid <=> Cys-Gly + (5-L-Glutamyl)-L-amino acid (R01262, EC 2.3.2.2). Catalysed by gamma-glutamyltranspeptidase / glutathione hydrolase / leukotriene-C4 hydrolase: 100642632, 100650075.
* (5-L-Glutamyl)-L-amino acid <=> 5-Oxoproline. (5-L-Glutamyl)-L-amino acid <=> 5-Oxoproline + L-Amino acid (R03749, EC 4.3.2.9). Catalysed by gamma-glutamylcyclotransferase: 100643954.
* Glutathione <=> R-S-Glutathione. RX + Glutathione <=> Halide + R-S-Glutathione (R03522, EC 2.5.1.18). Catalysed by glutathione S-transferase: 100644200, 100645775, 100646009, gfzf (100646355), 100649682, 100650118, 100651606, 100652331, 105667074; prostaglandin-H2 D-isomerase / glutathione transferase: 100650722, GstS4 (100650878), 100651035, 100651245.
* R-S-Glutathione <=> R-S-Cysteinylglycine. R-S-Glutathione + H2O <=> R-S-Cysteinylglycine + L-Glutamate (R03916, EC 2.3.2.2). Catalysed by gamma-glutamyltranspeptidase / glutathione hydrolase / leukotriene-C4 hydrolase: 100642632, 100650075.
* R-S-Cysteinylglycine <=> S-Substituted L-cysteine. R-S-Cysteinylglycine + H2O <=> S-Substituted L-cysteine + Glycine (R04951, EC 3.4.11.1, 3.4.11.2). Catalysed by leucyl aminopeptidase: Dip-B; aminopeptidase N: superdeath, 100646324, 100648041; cytosol aminopeptidase: 100643745.
* Glutathione <=> 5-Oxoproline + Cys-Gly. Glutathione <=> Cys-Gly + 5-Oxoproline (R11861, EC 4.3.2.7). Catalysed by glutathione-specific gamma-glutamylcyclotransferase: 100645896, 100649106.
* Glutathione disulfide <=> Glutathione. Insulin + 2 Glutathione <=> Reduced insulin + Glutathione disulfide (R02824, EC 1.8.4.2). Catalysed by protein-disulfide reductase (glutathione): 110119393.
* Glutathione disulfide <=> Glutathione. Lipid hydroperoxide + 2 Glutathione <=> Lipid + Glutathione disulfide + 2 H2O (R03167, EC 1.11.1.12). Catalysed by phospholipid-hydroperoxide glutathione peroxidase: 100648859.
* Glutathione disulfide <=> Glutathione. Protein dithiol + Glutathione disulfide <=> Protein disulfide + 2 Glutathione (R03915, EC 1.8.4.2). Catalysed by protein-disulfide reductase (glutathione): 110119393.
* Glutathione disulfide <=> Glutathione. Pyrimidodiazepine + Glutathione disulfide + H2O <=> 6-Pyruvoyltetrahydropterin + 2 Glutathione (R03984, EC 1.5.4.1). Catalysed by pyrimidodiazepine synthase: 100646742.
* Glutathione disulfide <=> Glutathione. 2 Glutathione + ROOH <=> Glutathione disulfide + H2O + ROH (R12578, EC 1.11.1.27). Catalysed by peroxiredoxin 6: Prx6a.
* Lc4Cer <=> IV2Fuc-Lc4Cer. GDP-L-fucose + Lc4Cer <=> GDP + IV2Fuc-Lc4Cer (R06156, EC 2.4.1.69). Catalysed by galactoside 2-L-fucosyltransferase 1/2: 100642421.
* (Gal)3 (Glc)1 (GlcNAc)1 (Cer)1 <=> Type IB glycolipid. GDP-L-fucose + G00038 <=> GDP + Type IB glycolipid (R06170, EC 2.4.1.69). Catalysed by galactoside 2-L-fucosyltransferase 1/2: 100642421.
* IV3Gala-nLc4-Cer <=> Type II B antigen. GDP-L-fucose + IV3Gala-nLc4-Cer <=> GDP + Type II B antigen (R06027, EC 2.4.1.-). Catalysed by galactoside 2-L-fucosyltransferase 1/2: 100642421.
* Paragloboside <=> IV2Fuc-nLc4Cer. GDP-L-fucose + Paragloboside <=> GDP + IV2Fuc-nLc4Cer (R06024, EC 2.4.1.69). Catalysed by galactoside 2-L-fucosyltransferase 1/2: 100642421.
* Paragloboside <=> IV4Gala-nLc4-Cer. UDP-D-galactose + Paragloboside <=> UDP + IV4Gala-nLc4-Cer (R11375, EC 2.4.1.228). Catalysed by lactosylceramide 4-alpha-galactosyltransferase: 100650768.
* Dolichyl diphosphate <=> Dolichyl phosphate. Dolichyl diphosphate + H2O <=> Dolichyl phosphate + Orthophosphate (R01004, EC 3.6.1.43). Catalysed by dolichyldiphosphatase: 100643712.
* Peptide <=> L-Proline. Peptide + H2O <=> L-Proline + Peptide (R00135, EC 3.4.11.5). Catalysed by cytosol aminopeptidase: 100643745.
* Pyridoxal <=> Pyridoxal phosphate. Pyridoxal phosphate + H2O <=> Pyridoxal + Orthophosphate (R00173, EC 3.1.3.74). Catalysed by pyridoxal phosphate phosphatase PHOSPHO2: 105666736.
* L-Asparagine <=> L-Aspartate. L-Asparagine + H2O <=> L-Aspartate + Ammonia (R00485, EC 3.5.1.1). Catalysed by L-asparaginase / beta-aspartyl-peptidase: 105666575.
* L-Asparagine <=> L-Aspartate. ATP + L-Aspartate + L-Glutamine + H2O <=> AMP + Diphosphate + L-Asparagine + L-Glutamate (R00578, EC 6.3.5.4). Catalysed by asparagine synthase (glutamine-hydrolysing): AsnS (100644831).
* IDP <=> IMP. IDP + H2O <=> IMP + Orthophosphate (R00961, EC 3.6.1.6). Catalysed by ectonucleoside triphosphate diphosphohydrolase 5/6: NTPase; soluble calcium-activated nucleotidase 1: 100645603.
* ITP <=> IMP. ITP + H2O <=> IMP + Diphosphate (R00720, EC 3.6.1.66). Catalysed by XTP/dITP diphosphohydrolase: 100643708.
* ITP <=> IDP. ATP + IDP <=> ADP + ITP (R00722, EC 2.7.4.6). Catalysed by nucleoside-diphosphate kinase: nmdyn-D7, awd, 100651352.
* Ethanol <=> Acetaldehyde. Ethanol + NADP+ <=> Acetaldehyde + NADPH + H+ (R00746, EC 1.1.1.2). Catalysed by alcohol dehydrogenase (NADP+): 100650978, 100651197.
* Ethanol <=> Acetaldehyde. Ethanol + NAD+ <=> Acetaldehyde + NADH + H+ (R00754, EC 1.1.1.1). Catalysed by S-(hydroxymethyl)glutathione dehydrogenase / alcohol dehydrogenase: Fdh.
* D-Sorbitol <=> D-Fructose. D-Sorbitol + NAD+ <=> D-Fructose + NADH + H+ (R00875, EC 1.1.1.14). Catalysed by L-iditol 2-dehydrogenase: 100645107.
* P1,P4-Bis(5'-uridyl) tetraphosphate <=> UTP. P1,P4-Bis(5'-uridyl) tetraphosphate + H2O <=> UTP + UMP (R00969, EC 3.6.1.17). Catalysed by bis(5'-nucleosidyl)-tetraphosphatase: Apf.
* Dolichyl phosphate D-mannose <=> GDP-mannose + Dolichyl phosphate. GDP-mannose + Dolichyl phosphate <=> GDP + Dolichyl phosphate D-mannose (R01009, EC 2.4.1.83). Catalysed by dolichol-phosphate mannosyltransferase: Dpm1 (100649876); dolichol-phosphate mannosyltransferase subunit 3: 100647219.
* D-Ribose <=> D-Ribose 5-phosphate. ATP + D-Ribose <=> ADP + D-Ribose 5-phosphate (R01051, EC 2.7.1.15). Catalysed by ribokinase: 100645497.
* ADP-ribose <=> D-Ribose 5-phosphate. ADP-ribose + H2O <=> AMP + D-Ribose 5-phosphate (R01054, EC 3.6.1.13). Catalysed by ADP-ribose diphosphatase: 100649073.
* Histamine <=> L-Histidine. L-Histidine <=> Histamine + CO2 (R01167, EC 4.1.1.22). Catalysed by histidine decarboxylase: Hdc (100643518).
* P1,P4-Bis(5'-guanosyl) tetraphosphate <=> GTP. P1,P4-Bis(5'-guanosyl) tetraphosphate + H2O <=> GTP + GMP (R01232, EC 3.6.1.17). Catalysed by bis(5'-nucleosidyl)-tetraphosphatase: Apf.
* Acyl-[acyl-carrier protein] <=> trans-2,3-Dehydroacyl-[acyl-carrier protein]. Acyl-[acyl-carrier protein] + NADP+ <=> trans-2,3-Dehydroacyl-[acyl-carrier protein] + NADPH + H+ (R01404, EC 1.3.1.-). Catalysed by fatty acid synthase, animal type: 100644763, FASN1; mitochondrial enoyl-[acyl-carrier protein] reductase / trans-2-enoyl-CoA reductase: 100649045.
* D-Xylose <=> D-Xylonolactone. D-Xylose + NADP+ <=> D-Xylonolactone + NADPH + H+ (R01430, EC 1.1.1.179). Catalysed by dihydrodiol dehydrogenase / D-xylose 1-dehydrogenase (NADP): 100649548.
* D-Xylose <=> Xylitol. Xylitol + NADP+ <=> D-Xylose + NADPH + H+ (R01431, EC 1.1.1.21). Catalysed by aldehyde reductase: 100652140, 105666547.
* Cob(I)alamin <=> Cobamide coenzyme. ATP + Cob(I)alamin <=> Triphosphate + Cobamide coenzyme (R01492, EC 2.5.1.17). Catalysed by cob(I)alamin adenosyltransferase: 100651926.
* Deoxycytidine <=> dCMP. dCMP + H2O <=> Deoxycytidine + Orthophosphate (R01664, EC 3.1.3.5, 3.1.3.89). Catalysed by 5'-nucleotidase: Nt5b; 5'-deoxynucleotidase: 100643454; 5'-nucleotidase: 100645386.
* Deoxycytidine <=> dCMP. ATP + Deoxycytidine <=> ADP + dCMP (R01666, EC 2.7.1.145). Catalysed by deoxynucleoside kinase: dnk.
* Pyridoxal <=> Pyridoxamine. Pyridoxamine + H2O + Oxygen <=> Pyridoxal + Ammonia + Hydrogen peroxide (R01710, EC 1.4.3.5). Catalysed by pyridoxamine 5'-phosphate oxidase: 100642845, 100643625.
* Pyridoxal <=> Pyridoxine. Pyridoxine + Oxygen <=> Pyridoxal + Hydrogen peroxide (R01711, EC 1.4.3.5). Catalysed by pyridoxamine 5'-phosphate oxidase: 100642845, 100643625.
* (R)-S-Lactoylglutathione <=> (R)-Lactate. (R)-S-Lactoylglutathione + H2O <=> Glutathione + (R)-Lactate (R01736, EC 3.1.2.6). Catalysed by hydroxyacylglutathione hydrolase: 100646589.
* D-Sorbitol <=> alpha-D-Glucose. D-Sorbitol + NADP+ <=> alpha-D-Glucose + NADPH + H+ (R01787, EC 1.1.1.21). Catalysed by aldehyde reductase: 100652140, 105666547.
* D-Glucosamine <=> D-Glucosamine 6-phosphate. ATP + D-Glucosamine <=> ADP + D-Glucosamine 6-phosphate (R01961, EC 2.7.1.1). Catalysed by hexokinase: Hex-A, 100646701.
* Imidazole-4-acetaldehyde <=> Imidazole-4-acetate. Imidazole-4-acetaldehyde + NAD+ + H2O <=> Imidazole-4-acetate + NADH + H+ (R04065, EC 1.2.1.3). Catalysed by aldehyde dehydrogenase (NAD+): Aldh, Aldh-III, 100648346; aldehyde dehydrogenase family 7 member A1: Aldh7A1.
* N-Methylhistamine <=> Methylimidazole acetaldehyde. N-Methylhistamine + H2O + Oxygen <=> Methylimidazole acetaldehyde + Ammonia + Hydrogen peroxide (R04674, EC 1.4.3.4). Catalysed by monoamine oxidase: 105666363.
* Methylimidazole acetaldehyde <=> Methylimidazoleacetic acid. Methylimidazole acetaldehyde + NAD+ + H2O <=> Methylimidazoleacetic acid + NADH + H+ (R04996, EC 1.2.1.5). Catalysed by aldehyde dehydrogenase (NAD(P)+): Aldh-III.
* 5alpha-Pregnane-3,20-dione <=> Progesterone. 5alpha-Pregnane-3,20-dione + NADP+ <=> Progesterone + NADPH + H+ (R02208, EC 1.3.1.22). Catalysed by 3-oxo-5-alpha-steroid 4-dehydrogenase 3 / polyprenol reductase: 100647495.
* Arachidonate <=> Phosphatidylcholine. Phosphatidylcholine + H2O <=> 1-Acyl-sn-glycero-3-phosphocholine + Arachidonate (R01317, EC 3.1.1.4). Catalysed by secretory phospholipase A2: GXIVsPLA2, 100642516, 100643815, 100644538, 100648647, 100651730, 105666000, Pla2; phospholipase B1, membrane-associated: 100646587; calcium-independent phospholipase A2: iPLA2-VIA.
* Prostaglandin D2 <=> Prostaglandin H2. Prostaglandin H2 <=> Prostaglandin D2 (R02266, EC 5.3.99.2). Catalysed by prostaglandin-H2 D-isomerase / glutathione transferase: 100650722, GstS4, 100651035, 100651245.
* Nicotinamide-beta-riboside <=> Nicotinamide. Nicotinamide-beta-riboside + Orthophosphate <=> Nicotinamide + alpha-D-Ribose 1-phosphate (R02294, EC 2.4.2.1). Catalysed by purine-nucleoside phosphorylase: 100643580.
* Nicotinamide-beta-riboside <=> Nicotinamide D-ribonucleotide. Nicotinamide D-ribonucleotide + H2O <=> Nicotinamide-beta-riboside + Orthophosphate (R02323, EC 3.1.3.5). Catalysed by 5'-nucleotidase: Nt5b; 5'-nucleotidase: 100645386.
* Nicotinamide-beta-riboside <=> Nicotinamide D-ribonucleotide. ATP + Nicotinamide-beta-riboside <=> ADP + Nicotinamide D-ribonucleotide (R02324, EC 2.7.1.22). Catalysed by nicotinamide/nicotinate riboside kinase: Nrk1.
* Bilirubin <=> Bilirubin beta-diglucuronide. 2 UDP-glucuronate + Bilirubin <=> 2 UDP + Bilirubin beta-diglucuronide (R02389, EC 2.4.1.17). Catalysed by glucuronosyltransferase: 100642358, 100645384, 100645567, 100645683, 100646290, 100647646, 100647883, 100648003, 100649407, 100651802.
* Bilirubin <=> Biliverdin. Bilirubin + NAD+ <=> Biliverdin + NADH + H+ (R02391, EC 1.3.1.24). Catalysed by biliverdin reductase / flavin reductase: 100646178.
* Bilirubin <=> Biliverdin. Bilirubin + NADP+ <=> Biliverdin + NADPH + H+ (R02393, EC 1.3.1.24). Catalysed by biliverdin reductase / flavin reductase: 100646178.
* Cysteamine <=> Hypotaurine. Cysteamine + Oxygen <=> Hypotaurine (R02467, EC 1.13.11.19). Catalysed by cysteamine dioxygenase: 100643470.
* Deoxycytidine <=> Deoxyuridine. Deoxycytidine + H2O <=> Deoxyuridine + Ammonia (R02485, EC 3.5.4.5). Catalysed by cytidine deaminase: 100650004.
* Deoxyuridine <=> dUMP. ATP + Deoxyuridine <=> ADP + dUMP (R02099, EC 2.7.1.145). Catalysed by deoxynucleoside kinase: dnk.
* Deoxyuridine <=> dUMP. dUMP + H2O <=> Deoxyuridine + Orthophosphate (R02102, EC 3.1.3.5, 3.1.3.89). Catalysed by 5'-nucleotidase: Nt5b; 5'-deoxynucleotidase: 100643454; 5'-nucleotidase: 100645386.
* Deoxyuridine <=> Uracil. Deoxyuridine + Orthophosphate <=> Uracil + 2-Deoxy-D-ribose 1-phosphate (R02484, EC 2.4.2.3, 2.4.2.1). Catalysed by uridine phosphorylase: 100646810; purine-nucleoside phosphorylase: 100643580.
* Cinnamoyl-CoA <=> trans-Cinnamate. ATP + trans-Cinnamate + CoA <=> AMP + Diphosphate + Cinnamoyl-CoA (R02255, EC 6.2.1.12). Catalysed by 4-coumarate--CoA ligase: 100643214, 100644132, 100644401, 100649949.
* (R)-Lactaldehyde <=> Methylglyoxal. (R)-Lactaldehyde + NAD+ <=> Methylglyoxal + NADH + H+ (R02527, EC 1.1.1.79). Catalysed by glyoxylate/hydroxypyruvate reductase: 100647868, 100651052.
* (R)-S-Lactoylglutathione <=> Methylglyoxal. (R)-S-Lactoylglutathione <=> Glutathione + Methylglyoxal (R02530, EC 4.4.1.5). Catalysed by lactoylglutathione lyase: 105667111.
* Prostaglandin F2alpha <=> Prostaglandin E2. Prostaglandin F2alpha + NADP+ <=> Prostaglandin E2 + NADPH + H+ (R02581, EC 1.1.1.184, 1.1.1.189). Catalysed by carbonyl reductase 1: 100643942.
* Prostaglandin E2 <=> Prostaglandin H2. Prostaglandin H2 <=> Prostaglandin E2 (R02265, EC 5.3.99.3). Catalysed by microsomal prostaglandin-E synthase 2: Su(P) (100646369); cytosolic prostaglandin-E synthase: p23 (100645533).
* N-Trimethyl-2-aminoethylphosphonate <=> CMP-N-trimethyl-2-aminoethylphosphonate. CTP + N-Trimethyl-2-aminoethylphosphonate <=> Diphosphate + CMP-N-trimethyl-2-aminoethylphosphonate (R02590, EC 2.7.7.15). Catalysed by choline-phosphate cytidylyltransferase: 100648187.
* CMP-N-trimethyl-2-aminoethylphosphonate <=> Diacylglyceryl-N-trimethyl-2-aminoethylphosphonate. CMP-N-trimethyl-2-aminoethylphosphonate + 1,2-Diacyl-sn-glycerol <=> CMP + Diacylglyceryl-N-trimethyl-2-aminoethylphosphonate (R04922, EC 2.7.8.2). Catalysed by choline/ethanolamine phosphotransferase: bbc.
* beta-D-Fructose 2,6-bisphosphate <=> beta-D-Fructose 6-phosphate. beta-D-Fructose 2,6-bisphosphate + H2O <=> beta-D-Fructose 6-phosphate + Orthophosphate (R02731, EC 3.1.3.46). Catalysed by 6-phosphofructo-2-kinase / fructose-2,6-biphosphatase 3: 125386201.
* beta-D-Fructose 6-phosphate <=> alpha-D-Glucose 6-phosphate. alpha-D-Glucose 6-phosphate <=> beta-D-Fructose 6-phosphate (R02740, EC 5.3.1.9). Catalysed by glucose-6-phosphate isomerase: Pgi.
* 2-Deoxy-D-ribose 1-phosphate <=> 2-Deoxy-D-ribose 5-phosphate (R02749, EC 5.4.2.7). Catalysed by phosphoglucomutase / phosphopentomutase: Pgm2a.
* 2-Deoxy-D-ribose 5-phosphate <=> D-Glyceraldehyde 3-phosphate. 2-Deoxy-D-ribose 5-phosphate <=> D-Glyceraldehyde 3-phosphate + Acetaldehyde (R01066, EC 4.1.2.4). Catalysed by deoxyribose-phosphate aldolase: Dera (100642731).
* 2-Deoxy-D-ribose 5-phosphate <=> Deoxyribose. 2-Deoxy-D-ribose 5-phosphate + ADP <=> Deoxyribose + ATP (R02750, EC 2.7.1.15). Catalysed by ribokinase: 100645497.
* P1,P4-Bis(5'-xanthosyl) tetraphosphate <=> XTP. P1,P4-Bis(5'-xanthosyl) tetraphosphate + H2O <=> XTP + Xanthosine 5'-phosphate (R02805, EC 3.6.1.17). Catalysed by bis(5'-nucleosidyl)-tetraphosphatase: Apf.
* XTP <=> Xanthosine 5'-phosphate. XTP + H2O <=> Xanthosine 5'-phosphate + Diphosphate (R02720, EC 3.6.1.66). Catalysed by XTP/dITP diphosphohydrolase: 100643708.
* 5-Hydroxyindoleacetaldehyde <=> Serotonin. Serotonin + H2O + Oxygen <=> 5-Hydroxyindoleacetaldehyde + Ammonia + Hydrogen peroxide (R02908, EC 1.4.3.4). Catalysed by monoamine oxidase: 105666363.
* Pantetheine <=> Pantetheine 4'-phosphate. ATP + Pantetheine <=> ADP + Pantetheine 4'-phosphate (R02971, EC 2.7.1.33). Catalysed by type II pantothenate kinase: fbl.
* 5(S)-HPETE <=> 5(S)-HETE. 2 Glutathione + 5(S)-HPETE <=> Glutathione disulfide + 5(S)-HETE + H2O (R07034, EC 1.11.1.12). Catalysed by phospholipid-hydroperoxide glutathione peroxidase: 100648859.
* 3-Mercaptolactate <=> Mercaptopyruvate. 3-Mercaptolactate + NAD+ <=> Mercaptopyruvate + NADH + H+ (R03104, EC 1.1.1.27). Catalysed by L-lactate dehydrogenase: 100649453, 100649579, 100649772, 100650323.
* 4-Trimethylammoniobutanal <=> 4-Trimethylammoniobutanoate. 4-Trimethylammoniobutanal + NAD+ + H2O <=> 4-Trimethylammoniobutanoate + NADH + H+ (R03283, EC 1.2.1.3). Catalysed by aldehyde dehydrogenase (NAD+): Aldh, Aldh-III, 100648346; aldehyde dehydrogenase family 7 member A1: Aldh7A1.
* Pseudouridine <=> Pseudouridine 5'-phosphate. ATP + Pseudouridine <=> ADP + Pseudouridine 5'-phosphate (R03315, EC 2.7.1.83). Catalysed by pseudouridylate synthase / pseudouridine kinase: 100642217.
* Protein lysine <=> Procollagen 5-hydroxy-L-lysine. Protein lysine + 2-Oxoglutarate + Oxygen <=> Procollagen 5-hydroxy-L-lysine + Succinate + CO2 (R03376, EC 1.14.11.4). Catalysed by procollagen-lysine,2-oxoglutarate 5-dioxygenase, invertebrate: Plod (100645351).
* Procollagen 5-hydroxy-L-lysine <=> 5-(D-Galactosyloxy)-L-lysine-procollagen. UDP-alpha-D-galactose + Procollagen 5-hydroxy-L-lysine <=> UDP + 5-(D-Galactosyloxy)-L-lysine-procollagen (R03380, EC 2.4.1.50). Catalysed by collagen beta-1,O-galactosyltransferase: 100647026.
* L-Hydroxylysine <=> 5-Phosphooxy-L-lysine. GTP + L-Hydroxylysine <=> GDP + 5-Phosphooxy-L-lysine (R03378, EC 2.7.1.81). Catalysed by hydroxylysine kinase: 100644916.
* 1-(1-Alkenyl)-sn-glycero-3-phosphoethanolamine <=> sn-Glycero-3-phosphoethanolamine. 1-(1-Alkenyl)-sn-glycero-3-phosphoethanolamine + H2O <=> Aldehyde + sn-Glycero-3-phosphoethanolamine (R03415, EC 3.3.2.2). Catalysed by alkenylglycerophosphocholine hydrolase: 100647168.
* 1D-myo-Inositol 3,4,5,6-tetrakisphosphate <=> 1D-myo-Inositol 1,3,4,5,6-pentakisphosphate. ATP + 1D-myo-Inositol 3,4,5,6-tetrakisphosphate <=> ADP + 1D-myo-Inositol 1,3,4,5,6-pentakisphosphate (R03479, EC 2.7.1.134). Catalysed by inositol-1,3,4-trisphosphate 5/6-kinase / inositol-tetrakisphosphate 1-kinase: 100647743.
* Phylloquinone <=> Vitamin K1 epoxide. Phylloquinone + Oxidized dithiothreitol + H2O <=> Vitamin K1 epoxide + Dithiothreitol (R03511, EC 1.17.4.4). Catalysed by vitamin-K-epoxide reductase (warfarin-sensitive): Vkor (100647907).
* Vitamin K1 epoxide <=> Phylloquinol. Gla protein + Vitamin K1 epoxide + H2O <=> Gla protein precursor + Phylloquinol + CO2 + Oxygen (R05144, EC 4.1.1.90). Catalysed by vitamin K-dependent gamma-carboxylase: GC (100645769).
* 2-Hydroxyglutarate <=> 2-Oxoglutarate. 2-Hydroxyglutarate + FAD <=> 2-Oxoglutarate + FADH2 (R03534, EC 1.1.99.2). Catalysed by 2-hydroxyglutarate dehydrogenase: L2HGDH (100651400).
* Carbamate <=> Carbamoyl phosphate. ATP + Carbamate <=> ADP + Carbamoyl phosphate (R01395, EC 6.3.5.5). Catalysed by carbamoyl-phosphate synthase / aspartate carbamoyltransferase / dihydroorotase: rudimentary.
* Hydrogen selenide <=> Selenophosphoric acid. ATP + Hydrogen selenide + H2O <=> AMP + Selenophosphoric acid + Orthophosphate (R03595, EC 2.7.9.3). Catalysed by selenide, water dikinase: Sps1 (100643620).
* Selenophosphoric acid <=> L-Selenocysteinyl-tRNA(Sec). O-Phosphoseryl-tRNA(Sec) + Selenophosphoric acid + H2O <=> L-Selenocysteinyl-tRNA(Sec) + 2 Orthophosphate (R08224, EC 2.9.1.2). Catalysed by O-phospho-L-seryl-tRNASec:L-selenocysteinyl-tRNA synthase: SecS (100642620).
* Linoleate <=> Phosphatidylcholine. Phosphatidylcholine + H2O <=> 1-Acyl-sn-glycero-3-phosphocholine + Linoleate (R07064, EC 3.1.1.4). Catalysed by secretory phospholipase A2: GXIVsPLA2, 100642516, 100643815, 100644538, 100648647, 100651730, 105666000, Pla2; phospholipase B1, membrane-associated: 100646587; calcium-independent phospholipase A2: iPLA2-VIA.
* Glutaminyl-tRNA <=> L-Glutamine. ATP + L-Glutamine + tRNA(Gln) <=> AMP + Diphosphate + Glutaminyl-tRNA (R03652, EC 6.1.1.18). Catalysed by glutaminyl-tRNA synthetase: GlnRS (100647059).
* 2-Dehydro-3-deoxy-L-fuconate <=> L-Fuconate. L-Fuconate <=> 2-Dehydro-3-deoxy-L-fuconate + H2O (R03688, EC 4.2.1.68). Catalysed by L-fuconate dehydratase: 100649629.
* Aminoacetone <=> Methylglyoxal. Aminoacetone + H2O + Oxygen <=> Methylglyoxal + Ammonia + Hydrogen peroxide (R02529, EC 1.4.3.4). Catalysed by monoamine oxidase: 105666363.
* Tryparedoxin <=> Tryparedoxin disulfide. 2'-Deoxyribonucleoside diphosphate + Tryparedoxin disulfide + H2O <=> Ribonucleoside diphosphate + Tryparedoxin (R08363, EC 1.17.4.1). Catalysed by ribonucleoside-diphosphate reductase subunit M1: RnrL; ribonucleoside-diphosphate reductase subunit M2: RnrS.
* Protein lysine <=> Protein N6-methyl-L-lysine. Protein lysine + S-Adenosyl-L-methionine <=> Protein N6-methyl-L-lysine + S-Adenosyl-L-homocysteine (R03875, EC 2.1.1.354, 2.1.1.355, 2.1.1.356, 2.1.1.357, 2.1.1.359, 2.1.1.360, 2.1.1.361, 2.1.1.367, 2.1.1.60). Catalysed by [histone H3]-lysine9 N-methyltransferase (ecotropic virus integration site 1 protein): 100649991; [histone H3]-lysine4 N-trimethyltransferase ASH1L: ash1 (100647786); [histone H3]-lysine4 N-trimethyltransferase MLL1: trx (100646252); [histone H3]-lysine4 N-trimethyltransferase MLL3: 100646364; [histone H3]-lysine4 N-trimethyltransferase MLL5: upSET (100645102); [histone H3]-lysine9 N-trimethyltransferase SUV39H: Su(var)3-9 (100651661); [histone H3]-lysine9 N-trimethyltransferase EHMT: G9a (100648622); [histone H3]-lysine4 N-trimethyltransferase SETD1: Set1 (100643294); [histone H3]-lysine36 N-trimethyltransferase: Set2 (100652142); [histone H3]-lysine36 N-dimethyltransferase NSD2: NSD (100649537); [histone H3]-lysine4/36 N-trimethyltransferase SMYD: Smyd3 (100651913); [histone H3]-lysine79 N-trimethyltransferase: gpp (100650198); [histone H4]-lysine20 N-methyltransferase SETD8: Set8 (100649334); [histone H3]-lysine27 N-trimethyltransferase EZH2: E(z) (100647736); [histone H3]-lysine36 N-dimethyltransferase SETMAR: 100642822, 100643865, 100650396, 105666228; calmodulin-lysine N-methyltransferase: 100645442.
